P1_A9 (Mvgnu/glyclact): Riboflavin metabolism
Organism: an organism or community that the file does not name
3 reactions and 3 genes.
The model file names no subsystems; reactions are grouped by the subsystem or pathway that their identifiers have in BiGG, VMH, KEGG or MetaCyc, so a group may be only a fragment of its pathway.

1. Acid phosphatase (FMN) (ACP1_FMN), EC 3.1.3.102, 3.1.3.2
   FMN C17H19N4O9P + H2O → Phosphate + Riboflavin C17H20N4O6  (cytosol)
   Genes: OCCDPDAO_04882

2. GTP cyclohydrolase II (GTPCII)
   GTP + 3 H2O → 2 5 Diamino 6 hydroxy 4 5 phosphoribosylamino pyrimidine + Formate + 2 H+ + Diphosphate  (cytosol)
   Genes: OCCDPDAO_00884

3. Diaminohydroxyphosphoribosylaminopyrimidine deaminase (DHPPDA)
   2 5 Diamino 6 hydroxy 4 5 phosphoribosylamino pyrimidine + H2O + H+ → 5-Amino-6-(5'-phosphoribosylamino)uracil + Ammonium  (cytosol)
   Genes: OCCDPDAO_00882

Genes: OCCDPDAO_04882, OCCDPDAO_00882, OCCDPDAO_00884